Histidine metabolism in Corynebacterium urealyticum DSM 7111
Subsystem of 1267754.3 (emmamglass/Bacterial_Pathogens_GENRE_Database), a genome-scale metabolic model of Corynebacterium urealyticum DSM 7111. It holds 11 reactions and 14 genes.
The model file names no subsystems; reactions are grouped by the subsystem or pathway that their identifiers have in BiGG, VMH, KEGG or MetaCyc, so a group may be only a fragment of its pathway.
Gene identifiers with a prefix, such as cua:CU7111_1017, appear to be sequence matches in KEGG and can belong to other species.

- PRPP + ATP → Phosphoribosyl-ATP + PPi + H+ in the cytosol. Phosphoribosyladenosine Triphosphate:Pyrophosphate Phosphoribosyltransferase (EC 2.4.2.17), encoded by cua:CU7111_1017.
- H2O + Phosphoribosyl-ATP → Phosphoribosyl-AMP + PPi + 2 H+ in the cytosol. Phosphoribosyl-Atp Pyrophosphatase (EC 3.6.1.31), encoded by cur:cu1034 or vff:VITFI_CDS0187.
- H2O + Phosphoribosyl-AMP ⇌ phosphoribosylformiminoaicar-phosphate in the cytosol. 1-(5-phospho-D-ribosyl)-AMP 1,6-hydrolase (EC 3.5.4.19), encoded by vff:VITFI_CDS0187 or cur:cu1168.
- phosphoribosylformiminoaicar-phosphate ⇌ phosphoribulosylformimino-AICAR-phosphate in the cytosol. 1-(5-Phosphoribosyl)-5-[(5-Phosphoribosylamino)Methylideneamino]Imidazole-4-Carboxamide Ketol-Isomerase (EC 5.3.1.16), encoded by baml:BAM5036_3123.
- L-Glutamine + phosphoribulosylformimino-AICAR-phosphate → L-Glutamate + H+ + D-erythro-imidazol-glycerol-phosphate + AICAR in the cytosol. GLUTAMIDOTRANS-RXN (EC 2.4.2.-, 4.1.3.-, 4.3.2.10), encoded by cur:cu1172 or cur:cu1169.
- imidazole acetol-phosphate + L-Glutamate ⇌ 2-Oxoglutarate + L-histidinol-phosphate in the cytosol. 5-Amino-2-oxopentanoate:2-oxoglutarate aminotransferase (EC 2.6.1.9), encoded by cua:CU7111_1860 or cur:cu1175.
- L-histidinol-phosphate + H2O → L-Histidinol + Phosphate in the cytosol. HISTIDPHOS-RXN (EC 3.1.3.15), encoded by cua:CU7111_1458 or ckp:ckrop_1443.
- NAD + L-Histidinol ⇌ NADH + H+ + L-Histidinal in the cytosol. Histidinol dehydrogenase (EC 1.1.1.23), encoded by cur:cu1176.
- L-Histidinal + H2O + NAD ⇌ NADH + 2 H+ + L-Histidine in the cytosol. Histidinal dehydrogenase (EC 1.1.1.23), encoded by cur:cu1176.
- D-erythro-imidazol-glycerol-phosphate → H2O + imidazole acetol-phosphate in the cytosol. D-erythro-1-(Imidazol-4-yl)glycerol 3-phosphate hydro-lyase (EC 4.2.1.19), encoded by cur:cu1174.
- N-Formimino-L-glutamate + H2O ⇌ N-Formyl-L-glutamate + NH3 in the cytosol. N-Formimino-L-glutamate iminohydrolase (EC 3.5.3.13), encoded by mno:Mnod_1040.